One subsystem of Lactobacillus parabuchneri strain FAM23168 (Tjmoutinho/Lactobacillus), a genome-scale metabolic model of Lentilactobacillus parabuchneri: 4 reactions and 2 genes.
The model file names no subsystems; reactions are grouped by the subsystem or pathway that their identifiers have in BiGG, VMH, KEGG or MetaCyc, so a group may be only a fragment of its pathway.

1. rxn07266, EC 2.7.8.2
   CDPcholine + 1-Alkyl-2-acylglycerol <-> CMP + H+ + 1-Radyl-2-acyl-sn-glycero-3-phosphocholine  (cytosol)
   Genes: 152331_._22_._peg_._1176

2. rxn07261, EC 2.7.8.1
   CMP + 2 H+ + Plasmenylethanolamine <-> CDPethanolamine + 1-Alkenyl-2-acylglycerol  (cytosol)
   Genes: 152331_._22_._peg_._139

3. CDPethanolamine:1-alkyl-2-acylglycerol ethanolaminephosphotransferase, EC 2.7.8.1
   CDPethanolamine + 1-Alkyl-2-acylglycerol <-> CMP + 2 H+ + 1-Alkyl-2-acylglycerophosphoethanolamine  (cytosol)
   Genes: 152331_._22_._peg_._139

4. CDP-choline:1-alkyl-2-acetylglycerol cholinephosphotransferase, EC 2.7.8.2
   CDPcholine + 1-Alkyl-2-acetyl-sn-glycerol <-> CMP + H+ + 2-Acetyl-1-alkyl-sn-glycero-3-phosphocholine  (cytosol)
   Genes: 152331_._22_._peg_._1176

Genes: 152331_._22_._peg_._1176, 152331_._22_._peg_._139

Subsystem: Ether lipid metabolism